iMM904TKs (JBEI/jqmm): Transport, Mitochondrial
Organism: Saccharomyces cerevisiae S288C
121 reactions and 21 genes.

1. 2-Dehydro-3-deoxy-D-arabino-heptonate7-phohsphate mitochondrial transport via diffusion
   2-Dehydro-3-deoxy-D-arabino-heptonate 7-phosphate [cytoplasm] ⇌ 2-Dehydro-3-deoxy-D-arabino-heptonate 7-phosphate [mitochondrion]

2. 2-Dehydropantoate mitochondrial transport
   2-Dehydropantoate [cytoplasm] ⇌ 2-Dehydropantoate [mitochondrion]

3. 2-Methylbutanal transport (mitochondrial)
   2-methylbutyraldehyde [cytoplasm] ⇌ 2-methylbutyraldehyde [mitochondrion]

4. 2-methyl-1-butanol transport (mitochondrial)
   2-methyl-1-butanol [cytoplasm] ⇌ 2-methyl-1-butanol [mitochondrion]

5. 2-methylpropanal transport (mitochondrial)
   2-methylpropanal [cytoplasm] ⇌ 2-methylpropanal [mitochondrion]

6. 2obut transporter (mitochondrial)
   2-Oxobutanoate [cytoplasm] ⇌ 2-Oxobutanoate [mitochondrion]

7. 2-oxoadipate transport out of mitochondria via diffusion
   2-Oxoadipate [mitochondrion] → 2-Oxoadipate [cytoplasm]

8. 2-phenylethanol reversible transport, mitochondrial
   2-phenylethanol [mitochondrion] ⇌ 2-phenylethanol [cytoplasm]

9. 3-(4-hydroxyphenyl)pyruvate mitochondrial transport via proton symport
   3-(4-Hydroxyphenyl)pyruvate [cytoplasm] + H+ [cytoplasm] ⇌ 3-(4-Hydroxyphenyl)pyruvate [mitochondrion] + H+ [mitochondrion]

10. 2-Isopropylmalate transport, diffusion, mitochondrial
   3-Carboxy-3-hydroxy-4-methylpentanoate [cytoplasm] ⇌ 3-Carboxy-3-hydroxy-4-methylpentanoate [mitochondrion]

11. 3-Carboxy-4-methyl-2-oxopentanoate transport, diffusion, mitochondrial
   3-Carboxy-4-methyl-2-oxopentanoate [cytoplasm] ⇌ 3-Carboxy-4-methyl-2-oxopentanoate [mitochondrion]

12. 3-Hexaprenyl-4,5-dihydroxybenzoate transport, mitochondrial
   3-Hexaprenyl-4,5-dihydroxybenzoate [cytoplasm] ⇌ 3-Hexaprenyl-4,5-dihydroxybenzoate [mitochondrion]

13. 3-methylbutanal transport (mitochondrial)
   3-Methylbutanal [cytoplasm] ⇌ 3-Methylbutanal [mitochondrion]

14. 3-methyl-2-oxobutanoate transport, diffusion, mitochondrial
   3-Methyl-2-oxobutanoate [cytoplasm] ⇌ 3-Methyl-2-oxobutanoate [mitochondrion]

15. 3-Methyl-2-oxopentanoate transport, diffusion, mitochondrial
   (S)-3-Methyl-2-oxopentanoate [cytoplasm] ⇌ (S)-3-Methyl-2-oxopentanoate [mitochondrion]

16. 3-Octaprenyl-4-hydroxybenzoate mitochondrial transport
   3-Hexaprenyl-4-hydroxybenzoate [cytoplasm] ⇌ 3-Hexaprenyl-4-hydroxybenzoate [mitochondrion]

17. 4-aminobutanal mitochondrial transport via diffusion
   4-Aminobutanal [cytoplasm] ⇌ 4-Aminobutanal [mitochondrion]

18. 4-aminobutanoate mitochondrial transport via diffusion
   4-Aminobutanoate [cytoplasm] ⇌ 4-Aminobutanoate [mitochondrion]

19. 4-Aminobenzoate mitochondrial transport via diffusion
   4-Aminobenzoate [cytoplasm] ⇌ 4-Aminobenzoate [mitochondrion]

20. 4-hydroxy-2-oxoglutarate mitochondrial transport via diffusion
   4-Hydroxy-2-oxoglutarate [cytoplasm] ⇌ 4-Hydroxy-2-oxoglutarate [mitochondrion]

21. 4-Hydroxybenzoate mitochondrial transport
   4-Hydroxybenzoate [cytoplasm] ⇌ 4-Hydroxybenzoate [mitochondrion]

22. trans-4-hydroxy-L-proline mitochondrial transport via diffusion
   trans-4-Hydroxy-L-proline [cytoplasm] ⇌ trans-4-Hydroxy-L-proline [mitochondrion]

23. 5-Aminolevulinate mitochondrial transport
   5-Amino-4-oxopentanoate [cytoplasm] ⇌ 5-Amino-4-oxopentanoate [mitochondrion]

24. acetaldehyde mitochondrial diffusion
   Acetaldehyde [mitochondrion] ⇌ Acetaldehyde [cytoplasm]

25. O-acetylcarnintine transport into mitochondria via diffusion
   O-Acetylcarnitine [cytoplasm] → O-Acetylcarnitine [mitochondrion]

26. acetate transport, mitochondrial
   Acetate [cytoplasm] ⇌ Acetate [mitochondrion]

27. adenine reversible transport, mitochondria
   Adenine [cytoplasm] ⇌ Adenine [mitochondrion]

28. S-adenosyl-L-homocysteine reversible transport, mitochondrial
   S-Adenosyl-L-homocysteine [cytoplasm] ⇌ S-Adenosyl-L-homocysteine [mitochondrion]

29. Alanine transport from mitochondia to cytoplasm
   L-Alanine [mitochondrion] → L-Alanine [cytoplasm]

30. S-Adenosyl-L-methionine reversible transport, mitochondrial
   S-Adenosyl-L-methionine [cytoplasm] ⇌ S-Adenosyl-L-methionine [mitochondrion]
   Genes: PET8

31. arginine mitochondrial transport via proton symport
   L-Arginine [cytoplasm] + H+ [cytoplasm] ⇌ L-Arginine [mitochondrion] + H+ [mitochondrion]

32. asparagine mitochondrial transport via proton transport
   L-Asparagine [cytoplasm] + H+ [cytoplasm] ⇌ L-Asparagine [mitochondrion] + H+ [mitochondrion]

33. ADP/ATP transporter, mitochondrial
   ADP [cytoplasm] + H+ [cytoplasm] + ATP [mitochondrion] → ATP [cytoplasm] + ADP [mitochondrion] + H+ [mitochondrion]
   Genes: AAC3 or PET9 or AAC1

34. citrate transport, mitochondrial
   Citrate [cytoplasm] + Phosphoenolpyruvate [mitochondrion] ⇌ Phosphoenolpyruvate [cytoplasm] + Citrate [mitochondrion]
   Genes: CTP1

35. citrate transport, mitochondrial
   Citrate [cytoplasm] + L-Malate [mitochondrion] ⇌ L-Malate [cytoplasm] + Citrate [mitochondrion]
   Genes: CTP1 or unknown gene

36. citrate transport, mitochondrial
   Citrate [cytoplasm] + Isocitrate [mitochondrion] ⇌ Isocitrate [cytoplasm] + Citrate [mitochondrion]
   Genes: CTP1

37. malate transport, mitochondrial
   L-Malate [cytoplasm] + Phosphate [mitochondrion] ⇌ Phosphate [cytoplasm] + L-Malate [mitochondrion]
   Genes: DIC1

38. CO2 transport (diffusion), mitochondrial
   CO2 [cytoplasm] ⇌ CO2 [mitochondrion]

39. CoA transporter (mitochondrial), irreversible
   CoA [cytoplasm] → CoA [mitochondrion]
   Genes: LEU5

40. carnithine-acetylcarnithine carrier, mitochondrial
   O-Acetylcarnitine [cytoplasm] + L-Carnitine [mitochondrion] → L-Carnitine [cytoplasm] + O-Acetylcarnitine [mitochondrion]
   Genes: CRC1

41. L-carnitine transport out of mitochondria via diffusion
   L-Carnitine [mitochondrion] → L-Carnitine [cytoplasm]

42. CTP/CMP antiport
   CTP [cytoplasm] + 2 H+ [cytoplasm] + CMP [mitochondrion] → CMP [cytoplasm] + CTP [mitochondrion] + 2 H+ [mitochondrion]
   Genes: RIM2

43. D-lactate transport, mitochondrial
   H+ [cytoplasm] + D-Lactate [cytoplasm] ⇌ H+ [mitochondrion] + D-Lactate [mitochondrion]

44. D-lactate/pyruvate antiport, mitochondrial
   D-Lactate [cytoplasm] + Pyruvate [mitochondrion] ⇌ Pyruvate [cytoplasm] + D-Lactate [mitochondrion]

45. pyruvate mitochondrial transport via proton symport
   H+ [cytoplasm] + Pyruvate [cytoplasm] ⇌ H+ [mitochondrion] + Pyruvate [mitochondrion]

46. dihydroxyacetone phosphate transport, mitochondrial
   Dihydroxyacetone phosphate [mitochondrion] → Dihydroxyacetone phosphate [cytoplasm]

47. dihydrofolate reversible mitochondrial transport
   7,8-Dihydrofolate [cytoplasm] ⇌ 7,8-Dihydrofolate [mitochondrion]

48. dhnpt mitochondrial transport, EC 5.1.99.
   Dihydroneopterin [cytoplasm] ⇌ Dihydroneopterin [mitochondrion]

49. Dihydropteroate mitochondrial transport via diffusion
   Dihydropteroate [cytoplasm] ⇌ Dihydropteroate [mitochondrion]

50. L-erythro-4-hydroxyglutamate mitochondrial transport via diffusion
   L-erythro-4-Hydroxyglutamate [cytoplasm] ⇌ L-erythro-4-Hydroxyglutamate [mitochondrion]

51. D-erythrose 4-phosphate mtiochondrial transport via diffusion
   D-Erythrose 4-phosphate [cytoplasm] ⇌ D-Erythrose 4-phosphate [mitochondrion]

52. ethanol transport to mitochondria (diffusion)
   Ethanol [cytoplasm] ⇌ Ethanol [mitochondrion]

53. fatty-acyl-ACP mitochondrial transport
   Dodecanoyl-ACP (n-C12:0ACP) [mitochondrion] → Dodecanoyl-ACP (n-C12:0ACP) [cytoplasm]

54. fatty-acyl-ACP mitochondrial transport
   Myristoyl-ACP (n-C14:0ACP) [mitochondrion] → Myristoyl-ACP (n-C14:0ACP) [cytoplasm]

55. fatty-acyl-ACP mitochondrial transport
   cis-tetradec-7-enoyl-[acyl-carrier protein] (n-C14:1) [mitochondrion] → cis-tetradec-7-enoyl-[acyl-carrier protein] (n-C14:1) [cytoplasm]

56. fatty-acyl-ACP mitochondrial transport
   Palmitoyl-ACP (n-C16:0ACP) [mitochondrion] → Palmitoyl-ACP (n-C16:0ACP) [cytoplasm]

57. fatty-acyl-ACP mitochondrial transport
   cis-hexadec-9-enoyl-[acyl-carrier protein] (n-C16:1) [mitochondrion] → cis-hexadec-9-enoyl-[acyl-carrier protein] (n-C16:1) [cytoplasm]

58. fatty-acyl-ACP mitochondrial transport
   Octadecanoyl-ACP (n-C18:0ACP) [mitochondrion] → Octadecanoyl-ACP (n-C18:0ACP) [cytoplasm]

59. fatty-acyl-ACP mitochondrial transport
   cis-octadec-11-enoyl-[acyl-carrier protein] (n-C18:1) [mitochondrion] → cis-octadec-11-enoyl-[acyl-carrier protein] (n-C18:1) [cytoplasm]

60. fatty-acyl-ACP mitochondrial transport
   Octadecynoyl-ACP (n-C18:2ACP) [mitochondrion] → Octadecynoyl-ACP (n-C18:2ACP) [cytoplasm]

61. FAD/FMN antiport
   FAD [cytoplasm] + FMN [mitochondrion] → FMN [cytoplasm] + FAD [mitochondrion]
   Genes: FLX1

62. formate mitochondrial transport
   Formate [mitochondrion] → Formate [cytoplasm]

63. farnesyl diphosphate transport (mitochondrial)
   Farnesyl diphosphate [cytoplasm] ⇌ Farnesyl diphosphate [mitochondrion]

64. glycoaldehyde mitochondrial transport
   Glycolaldehyde [cytoplasm] ⇌ Glycolaldehyde [mitochondrion]

65. L-glutamate transport into mitochondria via hydroxide ion antiport
   L-Glutamate [cytoplasm] + hydroxide ion [mitochondrion] → hydroxide ion [cytoplasm] + L-Glutamate [mitochondrion]

66. phosphate transport via hydroxide ion symport, mitochondrial
   Phosphate [cytoplasm] + hydroxide ion [mitochondrion] ⇌ hydroxide ion [cytoplasm] + Phosphate [mitochondrion]
   Genes: PIC2

67. Glutamate transport (uniporter), mitochondrial
   L-Glutamate [cytoplasm] → L-Glutamate [mitochondrion]
   Genes: AGC1

68. glycerol-3-phosphate shuttle
   Glycerol 3-phosphate [cytoplasm] → Glycerol 3-phosphate [mitochondrion]

69. glycine mitochondrial transport via proton symport
   Glycine [cytoplasm] + H+ [cytoplasm] ⇌ Glycine [mitochondrion] + H+ [mitochondrion]

70. guanosine mitochondrial transport via proton symport
   Guanosine [cytoplasm] + H+ [cytoplasm] ⇌ Guanosine [mitochondrion] + H+ [mitochondrion]

71. GTP/GDP translocase, mitochondrial (electroneutral)
   GTP [cytoplasm] + H+ [cytoplasm] + GDP [mitochondrion] → GDP [cytoplasm] + GTP [mitochondrion] + H+ [mitochondrion]
   Genes: GGC1

72. guanine mitochondrial transport via diffusion
   Guanine [cytoplasm] ⇌ Guanine [mitochondrion]

73. H2O transport, mitochondrial
   H2O [cytoplasm] ⇌ H2O [mitochondrion]

74. all-trans-hexaprenyl diphosphate transport, mitochondrial
   all-trans-Hexaprenyl diphosphate [cytoplasm] ⇌ all-trans-Hexaprenyl diphosphate [mitochondrion]

75. histidine mitochondrial transport via proton symport
   H+ [mitochondrion] + L-Histidine [mitochondrion] ⇌ H+ [cytoplasm] + L-Histidine [cytoplasm]

76. Hydroxymethylglutaryl-CoA reversible mitochondrial transport
   Hydroxymethylglutaryl-CoA [cytoplasm] ⇌ Hydroxymethylglutaryl-CoA [mitochondrion]

77. isoamyl alcohol transport (mitochondrial)
   Isoamyl alcohol [cytoplasm] ⇌ Isoamyl alcohol [mitochondrion]

78. isobutyl alcohol transport (mitochondrial)
   isobutyl alcohol [cytoplasm] ⇌ isobutyl alcohol [mitochondrion]

79. indole-3-acetaldehyde mitochondrial transport via diffusion
   Indole-3-acetaldehyde [cytoplasm] ⇌ Indole-3-acetaldehyde [mitochondrion]

80. Isoleucine transport from mitochondria to cytosol
   L-Isoleucine [mitochondrion] → L-Isoleucine [cytoplasm]

81. indole-3-acetate mitochondrial transport via diffusion
   Indole-3-acetate [cytoplasm] ⇌ Indole-3-acetate [mitochondrion]

82. Tryptophol transport (mitochondrial)
   Indole-3-ethanol [cytoplasm] ⇌ Indole-3-ethanol [mitochondrion]

83. Isopentenyl diphosphate transport, mitochondrial
   Isopentenyl diphosphate [cytoplasm] ⇌ Isopentenyl diphosphate [mitochondrion]

84. L-lactate transport, mitochondrial
   H+ [cytoplasm] + L-Lactate [cytoplasm] ⇌ H+ [mitochondrion] + L-Lactate [mitochondrion]

85. Lysine mitochondrial transport via proton symport
   H+ [cytoplasm] + L-Lysine [cytoplasm] ⇌ H+ [mitochondrion] + L-Lysine [mitochondrion]

86. methionine mitochondrial transport via proton symport
   H+ [mitochondrion] + L-Methionine [mitochondrion] ⇌ H+ [cytoplasm] + L-Methionine [cytoplasm]

87. NH3 mitochondrial transport
   Ammonium [cytoplasm] ⇌ Ammonium [mitochondrion]

88. NMN mitochondrial transport via proton symport
   H+ [cytoplasm] + NMN [cytoplasm] ⇌ H+ [mitochondrion] + NMN [mitochondrion]

89. O2 transport (diffusion)
   O2 [cytoplasm] ⇌ O2 [mitochondrion]

90. oxaloacetate transport, mitochondrial
   H+ [cytoplasm] + Oxaloacetate [cytoplasm] ⇌ H+ [mitochondrion] + Oxaloacetate [mitochondrion]
   Genes: OAC1

91. ornithine mitochondrial transport via proton antiport
   H+ [cytoplasm] + Ornithine [mitochondrion] ⇌ Ornithine [cytoplasm] + H+ [mitochondrion]
   Genes: ORT1

92. 2-oxodicarboylate transporter, mitochondrial
   Oxaloglutarate [cytoplasm] + 2-Oxoglutarate [mitochondrion] ⇌ 2-Oxoglutarate [cytoplasm] + Oxaloglutarate [mitochondrion]
   Genes: ODC1 or ODC2

93. Phenylacetaldehyde transport (mitochondrial)
   Phenylacetaldehyde [cytoplasm] ⇌ Phenylacetaldehyde [mitochondrion]

94. panthetheine 4'-phosphate reversible mitochondrial transport
   Pantetheine 4'-phosphate [cytoplasm] ⇌ Pantetheine 4'-phosphate [mitochondrion]

95. pantothenate mitochondrial transport
   (R)-Pantoate [cytoplasm] ⇌ (R)-Pantoate [mitochondrion]

96. Adenosine 3',5'-bisphosphate mitochondrial transport
   Adenosine 3',5'-bisphosphate [cytoplasm] ⇌ Adenosine 3',5'-bisphosphate [mitochondrion]

97. phosphatidate reversible transport, mitochondrial, yeast-specific
   Phosphatidate, yeast-specific [cytoplasm] ⇌ Phosphatidate, yeast-specific [mitochondrion]

98. all-trans-Pentaprenyl diphosphate transport, mitochondrial
   all-trans-Pentaprenyl diphosphate [cytoplasm] ⇌ all-trans-Pentaprenyl diphosphate [mitochondrion]

99. phosphatidylethanolamine mitochondrial transport, yeast-specific
   phosphatidylethanolamine, yeast-specific [cytoplasm] ⇌ phosphatidylethanolamine, yeast-specific [mitochondrion]

100. Phenylalanine mitochondrial transport via proton symport
   H+ [mitochondrion] + L-Phenylalanine [mitochondrion] ⇌ H+ [cytoplasm] + L-Phenylalanine [cytoplasm]

101. phosphate transporter, mitochondrial
   H+ [cytoplasm] + Phosphate [cytoplasm] ⇌ H+ [mitochondrion] + Phosphate [mitochondrion]
   Genes: MIR1

102. protoporphyrinogen IX mitochondrial transport
   Protoporphyrinogen IX [cytoplasm] ⇌ Protoporphyrinogen IX [mitochondrion]

103. L-proline transport, mitochondrial
   L-Proline [cytoplasm] ⇌ L-Proline [mitochondrion]

104. PRPP reversible transport, mitochondrial
   5-Phospho-alpha-D-ribose 1-diphosphate [cytoplasm] ⇌ 5-Phospho-alpha-D-ribose 1-diphosphate [mitochondrion]

105. phosphatidylserine mitochondrial  transport, yeast-specific
   phosphatidylserine, yeast-specific [cytoplasm] ⇌ phosphatidylserine, yeast-specific [mitochondrion]

106. Quinolinate reversible mitochondrial transport
   Quinolinate [cytoplasm] ⇌ Quinolinate [mitochondrion]

107. Riboflavin reversible mitochondrial transport
   Riboflavin [cytoplasm] ⇌ Riboflavin [mitochondrion]

108. serine mitochondrial transport via proton symport
   H+ [cytoplasm] + L-Serine [cytoplasm] ⇌ H+ [mitochondrion] + L-Serine [mitochondrion]

109. Thiamine diphosphate transport, mitochondria
   Thiamine diphosphate [cytoplasm] → Thiamine diphosphate [mitochondrion]
   Genes: TPC1

110. threonine mitochondrial transport via proton symport
   H+ [cytoplasm] + L-Threonine [cytoplasm] ⇌ H+ [mitochondrion] + L-Threonine [mitochondrion]

111. tryptophan mitochondrial transport via proton symport
   H+ [cytoplasm] + L-Tryptophan [cytoplasm] ⇌ H+ [mitochondrion] + L-Tryptophan [mitochondrion]

112. tyrosine mitochondrial transport via proton symport
   H+ [cytoplasm] + L-Tyrosine [cytoplasm] ⇌ H+ [mitochondrion] + L-Tyrosine [mitochondrion]

113. UTP/UMP antiport
   2 H+ [cytoplasm] + UTP [cytoplasm] + UMP [mitochondrion] → UMP [cytoplasm] + 2 H+ [mitochondrion] + UTP [mitochondrion]
   Genes: RIM2

114. Valine reversible mitochondrial transport via proton symport
   H+ [cytoplasm] + L-Valine [cytoplasm] ⇌ H+ [mitochondrion] + L-Valine [mitochondrion]

115. Aspartate-glutamate transporter
   L-Glutamate [cytoplasm] + L-Aspartate [mitochondrion] → L-Aspartate [cytoplasm] + L-Glutamate [mitochondrion]
   Genes: AGC1

116. aspartate mitochondrial transport via proton symport
   L-Aspartate [cytoplasm] + H+ [cytoplasm] ⇌ L-Aspartate [mitochondrion] + H+ [mitochondrion]

117. iron (II) uptake (mitochondrial)
   Fe2+ [cytoplasm] → Fe2+ [mitochondrion]

118. iron (II) transport
   Fe2+ [mitochondrion] → Fe2+ [cytoplasm]

119. fumarate reductase, cytosolic/mitochondrial, EC 1.3.5.1, 1.3.99.1
   Fumarate [cytoplasm] + FADH2 [mitochondrion] → Succinate [cytoplasm] + FAD [mitochondrion]
   Genes: FRD1

120. succinate transport, mitochondrial
   Succinate [cytoplasm] + Phosphate [mitochondrion] → Phosphate [cytoplasm] + Succinate [mitochondrion]
   Genes: DIC1

121. succinate-fumarate transport, mitochondrial
   Succinate [cytoplasm] + Fumarate [mitochondrion] → Fumarate [cytoplasm] + Succinate [mitochondrion]
   Genes: SFC1 or DIC1

Genes: PET8, AGC1, AAC3, PET9, AAC1, CTP1, LEU5, CRC1, RIM2, FLX1, FRD1, GGC1, DIC1, OAC1, ORT1, ODC1, ODC2, MIR1, PIC2, SFC1, TPC1